# Pertussis - Burkholderia mallei NCTC 10229
KEGG pathway bml05133
Organism: Burkholderia mallei NCTC 10229 (Prokaryotes > Bacteria > Betaproteobacteria > Burkholderia)
Projected from a reference pathway through KEGG orthologs, so not all of it need apply to this organism.
Class: Human Diseases > Infectious disease: bacterial

Pertussis, also known as whooping cough, is an acute respiratory infectious disease caused by a bacteria called Bordetella Pertussis. The characteristic symptoms are paroxysmal cough, inspiratory wheezing and post-tussive vomiting. Following the inhalation of respiratory secretions from an infected individual, bacteria enter the upper respiratory tract and adhere to epithelial cells. Several adhesion factors have been implicated: the filamentous hemagglutinin (FHA), fimbriae, and pertactin (Prn). Pertussis toxin (Ptx) and adenylate cyclase toxin (ACT) have been identified so far as major protein toxins of B. pertussis. PTX is a hexameric AB5-type exotoxin. Catalytic A subunit catalyzes the ADP-ribosylation of the Gi subunits of the heterotrimeric G protein, then inhibits multiple downstream pathways. ACT is able to penetrate the cytoplasmic membrane of host cells and becomes activated through the cleavage and the binding of calmodulin (CaM). Activated ACT converts ATP to cyclic AMP and subverts cellular signaling pathways.

Interactions and regulation (reference wiring, genes placed by orthology)
* BMA10229_A0314 [fimA] is linked to Heparin (relation type not given).
* BMA10229_1821 [fhaB] is linked to Glycolipid (relation type not given).

Genes
* BMA10229_A0314: hypothetical protein [K07345]
* BMA10229_A0477: fimbrial usher family protein [K07347]
* BMA10229_A2992: fimbrial usher protein [K07347]
* BMA10229_0269: putative outer membrane protein TolC [K12340]
* BMA10229_A1721: type I secretion outer membrane protein, TolC family [K12340]
* BMA10229_1821: hemagglutinin, homlog [K15125]
